bin42.mdl (vicru93/Community-scale-metabolic-modelling-in-AD): Pyrimidine metabolism
Organism: an organism or community that the file does not name
50 reactions and 48 genes.
The model file names no subsystems; reactions are grouped by the subsystem or pathway that their identifiers have in BiGG, VMH, KEGG or MetaCyc, so a group may be only a fragment of its pathway.

- ATP + CMP + H+ ⇌ ADP + CDP in the cytosol. ATP:CMP phosphotransferase (EC 2.7.4.25, 2.7.4.14), encoded by bin42.fa_assembly.RAST.CDS.2407 and bin42.fa_assembly.RAST.CDS.2407_mRNA. Rhea 11601, 11603; KEGG R00512; MetaNetX MNXR97047.
- ATP + CDP ⇌ ADP + CTP in the cytosol. ATP:CDP phosphotransferase (EC 2.7.4.6), encoded by bin42.fa_assembly.RAST.CDS.1827 and bin42.fa_assembly.RAST.CDS.1827_mRNA. Rhea 25240, 25238; KEGG R00570; MetaNetX MNXR101936.
- CTP + trdrd → H2O + dCTP + trdox in the cytosol. 2'-Deoxyuridine 5'-triphosphate:oxydized-thioredoxin 2'-oxidoreductase (EC 1.17.4.2), encoded by bin42.fa_assembly.RAST.CDS.1758 and bin42.fa_assembly.RAST.CDS.1758_mRNA. KEGG R02022; MetaNetX MNXR104076.
- ATP + dCDP ⇌ ADP + dCTP in the cytosol. ATP:dCDP phosphotransferase (EC 2.7.4.6), encoded by bin42.fa_assembly.RAST.CDS.1827 and bin42.fa_assembly.RAST.CDS.1827_mRNA. Rhea 27681, 27679; KEGG R02326; MetaNetX MNXR101939.
- dCTP + Cytidine ⇌ CMP + H+ + dCDP in the cytosol. dCTP:cytidine 5'-phosphotransferase (EC 2.7.1.48), encoded by bin42.fa_assembly.RAST.CDS.934 and bin42.fa_assembly.RAST.CDS.934_mRNA. KEGG R02371; MetaNetX MNXR97200.
- ATP + H+ + dCMP ⇌ ADP + dCDP in the cytosol. ATP:dCMP phosphotransferase (EC 2.7.4.25, 2.7.4.14), encoded by bin42.fa_assembly.RAST.CDS.2407 and bin42.fa_assembly.RAST.CDS.2407_mRNA. Rhea 25095, 25097; KEGG R01665; MetaNetX MNXR97053.
- Uridine + dCTP ⇌ H+ + UMP + dCDP in the cytosol. dCTP:uridine 5'-phosphotransferase (EC 2.7.1.48), encoded by bin42.fa_assembly.RAST.CDS.934 and bin42.fa_assembly.RAST.CDS.934_mRNA. KEGG R02327; MetaNetX MNXR97206.
- dATP + Uridine ⇌ H+ + UMP + dADP in the cytosol. dATP:uridine 5'-phosphotransferase (EC 2.7.1.48), encoded by bin42.fa_assembly.RAST.CDS.934 and bin42.fa_assembly.RAST.CDS.934_mRNA. KEGG R01549; MetaNetX MNXR97177.
- H2O + UMP → Phosphate + Uridine in the cytosol. Uridine 5'-monophosphate phosphohydrolase (EC 3.1.3.5), encoded by bin42.fa_assembly.RAST.CDS.27_mRNA and bin42.fa_assembly.RAST.CDS.27. Rhea 29362; KEGG R00963; MetaNetX MNXR102032.
- Uridine + TTP → H+ + UMP + dTDP in the cytosol. dTTP:uridine 5'-phosphotransferase (EC 2.7.1.48), encoded by bin42.fa_assembly.RAST.CDS.934 and bin42.fa_assembly.RAST.CDS.934_mRNA. KEGG R02097; MetaNetX MNXR141920, MNXR97811.
- dGTP + Uridine ⇌ H+ + UMP + dGDP in the cytosol. dGTP:uridine 5'-phosphotransferase (EC 2.7.1.48), encoded by bin42.fa_assembly.RAST.CDS.934 and bin42.fa_assembly.RAST.CDS.934_mRNA. KEGG R01880; MetaNetX MNXR97351.
- ATP + H+ + UMP ⇌ ADP + UDP in the cytosol. ATP:UMP phosphotransferase (EC 2.7.4.14, 2.7.4.4, 2.7.4.22), encoded by bin42.fa_assembly.RAST.CDS.481. Rhea 24403, 24401; KEGG R00158; MetaNetX MNXR105118.
- Uridine + dUTP ⇌ H+ + UMP + dUDP in the cytosol. dUTP:uridine 5'-phosphotransferase (EC 2.7.1.48), encoded by bin42.fa_assembly.RAST.CDS.934 and bin42.fa_assembly.RAST.CDS.934_mRNA. KEGG R02332; MetaNetX MNXR97823.
- dUTP + Cytidine ⇌ CMP + H+ + dUDP in the cytosol. dUTP:cytidine 5'-phosphotransferase (EC 2.7.1.48), encoded by bin42.fa_assembly.RAST.CDS.934 and bin42.fa_assembly.RAST.CDS.934_mRNA. KEGG R02372; MetaNetX MNXR97821.
- ATP + dUDP ⇌ ADP + dUTP in the cytosol. ATP:dUDP phosphotransferase (EC 2.7.4.6), encoded by bin42.fa_assembly.RAST.CDS.1827 and bin42.fa_assembly.RAST.CDS.1827_mRNA. Rhea 28583, 28585; KEGG R02331; MetaNetX MNXR101938.
- H2O + dUTP → PPi + 2 H+ + dUMP in the cytosol. dUTP nucleotidohydrolase (EC 3.6.1.23, 3.6.1.19), encoded by bin42.fa_assembly.RAST.CDS.2594 and bin42.fa_assembly.RAST.CDS.2594_mRNA. Rhea 10249, 10251; KEGG R02100; MetaNetX MNXR97822.
- ATP + H+ + dUMP ⇌ ADP + dUDP in the cytosol. ATP:dUMP phosphotransferase (EC 2.7.4.9, 2.7.4.4), encoded by bin42.fa_assembly.RAST.CDS.1709_mRNA and bin42.fa_assembly.RAST.CDS.1709. Rhea 30658, 30656; KEGG R02098; MetaNetX MNXR105160.
- H2O + dUMP → Phosphate + Deoxyuridine in the cytosol. 2'-Deoxyuridine 5'-monophosphate phosphohydrolase (EC 3.1.3.5), encoded by bin42.fa_assembly.RAST.CDS.27_mRNA and bin42.fa_assembly.RAST.CDS.27. Rhea 29358; KEGG R02102; MetaNetX MNXR102028.
- Phosphate + Deoxyuridine ⇌ Uracil + deoxyribose-1-phosphate in the cytosol. deoxyuridine:orthophosphate 2-deoxy-D-ribosyltransferase (EC 2.4.2.4, 2.4.2.3, 2.4.2.1, 2.4.2.23), encoded by (bin42.fa_assembly.RAST.CDS.2735_mRNA and bin42.fa_assembly.RAST.CDS.2735) or (bin42.fa_assembly.RAST.CDS.2041_mRNA and bin42.fa_assembly.RAST.CDS.2041). Rhea 22827; KEGG R02484; MetaNetX MNXR97818, MNXR138258.
- Uracil + ribose-5-phosphate → H2O + Pseudouridine 5'-phosphate in the cytosol. uracil hydro-lyase (adding D-ribose 5-phosphate;pseudouridine-5'-phosphate-forming) (EC 3.2.-.-, 4.2.1.70), encoded by bin42.fa_assembly.RAST.CDS.2908_mRNA and bin42.fa_assembly.RAST.CDS.2908. Rhea 18340; KEGG R01055; MetaNetX MNXR106808.
- Phosphate + Uridine ⇌ Uracil + Ribose 1-phosphate in the cytosol. Uridine:phosphate alpha-D-ribosyltransferase (EC 2.4.2.2, 2.4.2.3), encoded by bin42.fa_assembly.RAST.CDS.2041_mRNA and bin42.fa_assembly.RAST.CDS.2041. Rhea 24391; KEGG R01876; MetaNetX MNXR103377.
- Phosphate + Cytidine ⇌ Cytosine + Ribose 1-phosphate in the cytosol. Cytidine:orthophosphate alpha-D-ribosyltransferase (EC 2.4.2.2), encoded by bin42.fa_assembly.RAST.CDS.2041_mRNA and bin42.fa_assembly.RAST.CDS.2041. KEGG R02296; MetaNetX MNXR103376.
- Phosphate + Thymidine ⇌ Thymine + deoxyribose-1-phosphate in the cytosol. thymidine:phosphate deoxy-alpha-D-ribosyltransferase (EC 2.4.2.2, 2.4.2.4), encoded by bin42.fa_assembly.RAST.CDS.2041_mRNA and bin42.fa_assembly.RAST.CDS.2041. Rhea 16040; KEGG R01570; MetaNetX MNXR138868, MNXR104887.
- 5-10-Methylenetetrahydrofolate + dUMP + FADH2 → FAD + H+ + Tetrahydrofolate + dTMP in the cytosol. 5,10-methylenetetrahydrofolate,NADPH:dUMP C-methyltransferase (EC 2.1.1.148), no gene assigned. Rhea 29046; KEGG R06613; MetaNetX MNXR142099, MNXR139463.
- H2O + dTMP → Phosphate + Thymidine in the cytosol. Thymidylate 5'-phosphohydrolase (EC 3.1.3.5, 3.1.3.35), encoded by bin42.fa_assembly.RAST.CDS.27_mRNA and bin42.fa_assembly.RAST.CDS.27. Rhea 11083; KEGG R01569; MetaNetX MNXR102035.
- ATP + H+ + dTMP ⇌ ADP + dTDP in the cytosol. ATP:dTMP phosphotransferase (EC 2.7.4.9, 2.7.4.12, 2.7.4.13), encoded by bin42.fa_assembly.RAST.CDS.1709_mRNA and bin42.fa_assembly.RAST.CDS.1709. Rhea 13520, 13518; KEGG R02094; MetaNetX MNXR97804.
- ATP + dTDP ⇌ ADP + TTP in the cytosol. ATP:dTDP phosphotransferase (EC 2.7.4.6), encoded by bin42.fa_assembly.RAST.CDS.1827 and bin42.fa_assembly.RAST.CDS.1827_mRNA. Rhea 27683, 27685; KEGG R02093; MetaNetX MNXR141917, MNXR101937.
- TTP + Cytidine → CMP + H+ + dTDP in the cytosol. dTTP:cytidine 5'-phosphotransferase (EC 2.7.1.48), encoded by bin42.fa_assembly.RAST.CDS.934 and bin42.fa_assembly.RAST.CDS.934_mRNA. KEGG R02096; MetaNetX MNXR97808, MNXR141919.
- dGTP + Cytidine ⇌ CMP + H+ + dGDP in the cytosol. dGTP:cytidine 5'-phosphotransferase (EC 2.7.1.48), encoded by bin42.fa_assembly.RAST.CDS.934 and bin42.fa_assembly.RAST.CDS.934_mRNA. KEGG R02091; MetaNetX MNXR97326.
- UTP + Uridine → UDP + H+ + UMP in the cytosol. UTP:uridine 5'-phosphotransferase (EC 2.7.1.48), encoded by bin42.fa_assembly.RAST.CDS.934 and bin42.fa_assembly.RAST.CDS.934_mRNA. KEGG R00967; MetaNetX MNXR105177.
- dATP + Cytidine ⇌ CMP + H+ + dADP in the cytosol. dATP:cytidine 5'-phosphotransferase (EC 2.7.1.48), encoded by bin42.fa_assembly.RAST.CDS.934 and bin42.fa_assembly.RAST.CDS.934_mRNA. KEGG R01548; MetaNetX MNXR97172.
- NADPH + H+ + trdox ⇌ NADP + trdrd in the cytosol. NADPH:oxidized-thioredoxin oxidoreductase (EC 1.8.1.9, 1.6.4.5), encoded by bin42.fa_assembly.RAST.CDS.108 and bin42.fa_assembly.RAST.CDS.108_mRNA. Rhea 20348; KEGG R02016; MetaNetX MNXR104766.
- UTP + trdrd → H2O + dUTP + trdox in the cytosol. 2'-Deoxyuridine 5'-triphosphate:oxydized-thioredoxin 2'-oxidoreductase (EC 1.17.4.2), encoded by bin42.fa_assembly.RAST.CDS.1758 and bin42.fa_assembly.RAST.CDS.1758_mRNA. KEGG R02023; MetaNetX MNXR104079.
- H2O + CTP → PPi + CMP + 2 H+ in the cytosol. CTP diphosphohydrolase (diphosphate-forming) (EC 3.6.1.65, 3.6.1.-, 3.6.1.8), encoded by bin42.fa_assembly.RAST.CDS.3227 and bin42.fa_assembly.RAST.CDS.3227_mRNA. Rhea 27763, 27765; KEGG R00515; MetaNetX MNXR102053.
- ATP + 2'-Deoxy-5-hydroxymethylcytidine-5'-diphosphate → ADP + 2'-Deoxy-5-hydroxymethylcytidine-5'-triphosphate in the cytosol. ATP:2'-deoxy-5-hydroxymethylcytidine-5'-diphosphate phosphotransferase (EC 2.7.4.6), encoded by bin42.fa_assembly.RAST.CDS.1827 and bin42.fa_assembly.RAST.CDS.1827_mRNA. KEGG R00139; MetaNetX MNXR106405.
- H2O + dCMP → Phosphate + Deoxycytidine in the cytosol. 2'-Deoxycytidine 5'-monophosphate phosphohydrolase (EC 3.1.3.5, 3.1.3.-), encoded by bin42.fa_assembly.RAST.CDS.27_mRNA and bin42.fa_assembly.RAST.CDS.27. Rhea 29366, 29364; KEGG R01664; MetaNetX MNXR102033.
- H2O + H+ + Deoxycytidine → NH3 + Deoxyuridine in the cytosol. Deoxycytidine aminohydrolase (EC 3.5.4.5, 3.5.4.14), encoded by bin42.fa_assembly.RAST.CDS.2042 and bin42.fa_assembly.RAST.CDS.2042_mRNA. Rhea 13436, 13434; KEGG R02485; MetaNetX MNXR97207.
- H2O + H+ + dCMP → NH3 + dUMP in the cytosol. dCMP aminohydrolase (EC 3.5.4.12), encoded by bin42.fa_assembly.RAST.CDS.1956. Rhea 22925, 22927; KEGG R01663; MetaNetX MNXR97185.
- H2O + S-Dihydroorotate ⇌ H+ + N-Carbamoyl-L-aspartate in the cytosol. (S)-Dihydroorotate amidohydrolase (EC 3.5.2.3), encoded by bin42.fa_assembly.RAST.CDS.438 and bin42.fa_assembly.RAST.CDS.438_mRNA. Rhea 24299; KEGG R01993; MetaNetX MNXR97428.
- H2O + CMP → Phosphate + Cytidine in the cytosol. Cytidine-5'-monophosphate phosphohydrolase (EC 3.1.3.5, 3.1.3.91), encoded by bin42.fa_assembly.RAST.CDS.27_mRNA and bin42.fa_assembly.RAST.CDS.27. Rhea 29370, 29368; KEGG R00511; MetaNetX MNXR102034.
- H2O + H+ + Cytidine → NH3 + Uridine in the cytosol. Cytidine aminohydrolase (EC 3.5.4.5), encoded by bin42.fa_assembly.RAST.CDS.2042 and bin42.fa_assembly.RAST.CDS.2042_mRNA. Rhea 16072, 16070; KEGG R01878; MetaNetX MNXR97039.
- H2O + 2 ATP + L-Glutamine + H2CO3 → 2 ADP + Phosphate + L-Glutamate + 2 H+ + Carbamoylphosphate in the cytosol. hydrogen-carbonate:L-glutamine amido-ligase (ADP-forming, carbamate-phosphorylating) (EC 6.3.5.5), encoded by bin42.fa_assembly.RAST.CDS.32_mRNA and bin42.fa_assembly.RAST.CDS.32 and bin42.fa_assembly.RAST.CDS.33 and bin42.fa_assembly.RAST.CDS.2491_mRNA and bin42.fa_assembly.RAST.CDS.33_mRNA and bin42.fa_assembly.RAST.CDS.2491. Rhea 18636, 18634; KEGG R00575; MetaNetX MNXR96485.
- L-Aspartate + Carbamoylphosphate → Phosphate + H+ + N-Carbamoyl-L-aspartate in the cytosol. Carbamoyl-phosphate:L-aspartate carbamoyltransferase (EC 2.1.3.2), encoded by bin42.fa_assembly.RAST.CDS.1691 and bin42.fa_assembly.RAST.CDS.1691_mRNA. Rhea 20016; KEGG R01397; MetaNetX MNXR96080.
- NAD + S-Dihydroorotate ⇌ NADH + H+ + Orotate in the cytosol. (S)-dihydroorotate:NAD+ oxidoreductase (EC 1.3.1.14, 1.3.3.2), encoded by (bin42.fa_assembly.RAST.CDS.2149_mRNA and bin42.fa_assembly.RAST.CDS.2149) or (bin42.fa_assembly.RAST.CDS.2150 and bin42.fa_assembly.RAST.CDS.2150_mRNA). Rhea 13516; KEGG R01869; MetaNetX MNXR97424.
- PRPP + Orotate → PPi + H+ + Orotidylic acid in the cytosol. Orotidine-5'-phosphate:diphosphate phospho-alpha-D-ribosyl-transferase (EC 2.4.2.10), encoded by bin42.fa_assembly.RAST.CDS.622_mRNA and bin42.fa_assembly.RAST.CDS.622. Rhea 10383; KEGG R01870; MetaNetX MNXR102231.
- H+ + Orotidylic acid → CO2 + UMP in the cytosol. orotidine-5'-phosphate carboxy-lyase (UMP-forming) (EC 4.1.1.23), encoded by bin42.fa_assembly.RAST.CDS.666 and bin42.fa_assembly.RAST.CDS.666_mRNA. Rhea 11597, 11599; KEGG R00965; MetaNetX MNXR102190.
- ATP + UDP ⇌ ADP + UTP in the cytosol. ATP:UDP phosphotransferase (EC 2.7.4.6), encoded by bin42.fa_assembly.RAST.CDS.1827 and bin42.fa_assembly.RAST.CDS.1827_mRNA. Rhea 25099, 25101; KEGG R00156; MetaNetX MNXR101935.
- H2O + UTP → PPi + 2 H+ + UMP in the cytosol. Uridine triphosphate pyrophosphohydrolase (EC 3.6.1.19, 3.6.1.8), encoded by bin42.fa_assembly.RAST.CDS.3227 and bin42.fa_assembly.RAST.CDS.3227_mRNA. Rhea 29396, 29398; KEGG R00662; MetaNetX MNXR102055.
- H2O + ATP + L-Glutamine + UTP → ADP + Phosphate + L-Glutamate + CTP + 2 H+ in the cytosol. UTP:L-glutamine amido-ligase (ADP-forming) (EC 6.3.4.2), encoded by bin42.fa_assembly.RAST.CDS.1194_mRNA and bin42.fa_assembly.RAST.CDS.1194. Rhea 26429, 26427; KEGG R00573; MetaNetX MNXR96945.
- ATP + NH3 + UTP → ADP + Phosphate + CTP + 2 H+ in the cytosol. UTP:ammonia ligase(ADP-forming) (EC 6.3.4.2), encoded by bin42.fa_assembly.RAST.CDS.1194_mRNA and bin42.fa_assembly.RAST.CDS.1194. Rhea 16600, 16598; KEGG R00571; MetaNetX MNXR96944.

Genes: bin42.fa_assembly.RAST.CDS.2407, bin42.fa_assembly.RAST.CDS.2407_mRNA, bin42.fa_assembly.RAST.CDS.1827, bin42.fa_assembly.RAST.CDS.1827_mRNA, bin42.fa_assembly.RAST.CDS.934, bin42.fa_assembly.RAST.CDS.934_mRNA, bin42.fa_assembly.RAST.CDS.27_mRNA, bin42.fa_assembly.RAST.CDS.27, bin42.fa_assembly.RAST.CDS.1758, bin42.fa_assembly.RAST.CDS.1758_mRNA, bin42.fa_assembly.RAST.CDS.666, bin42.fa_assembly.RAST.CDS.666_mRNA, bin42.fa_assembly.RAST.CDS.1956, bin42.fa_assembly.RAST.CDS.622_mRNA, bin42.fa_assembly.RAST.CDS.622, bin42.fa_assembly.RAST.CDS.438, bin42.fa_assembly.RAST.CDS.438_mRNA, bin42.fa_assembly.RAST.CDS.3227, bin42.fa_assembly.RAST.CDS.3227_mRNA, bin42.fa_assembly.RAST.CDS.2041_mRNA, bin42.fa_assembly.RAST.CDS.2041, bin42.fa_assembly.RAST.CDS.2908_mRNA, bin42.fa_assembly.RAST.CDS.2908, bin42.fa_assembly.RAST.CDS.1194_mRNA, bin42.fa_assembly.RAST.CDS.1194, bin42.fa_assembly.RAST.CDS.1691, bin42.fa_assembly.RAST.CDS.1691_mRNA, bin42.fa_assembly.RAST.CDS.32_mRNA, bin42.fa_assembly.RAST.CDS.32, bin42.fa_assembly.RAST.CDS.33, bin42.fa_assembly.RAST.CDS.2491_mRNA, bin42.fa_assembly.RAST.CDS.33_mRNA, bin42.fa_assembly.RAST.CDS.2491, bin42.fa_assembly.RAST.CDS.2149_mRNA, bin42.fa_assembly.RAST.CDS.2149, bin42.fa_assembly.RAST.CDS.2150, bin42.fa_assembly.RAST.CDS.2150_mRNA, bin42.fa_assembly.RAST.CDS.1709_mRNA, bin42.fa_assembly.RAST.CDS.1709, bin42.fa_assembly.RAST.CDS.2042, bin42.fa_assembly.RAST.CDS.2042_mRNA, bin42.fa_assembly.RAST.CDS.481, bin42.fa_assembly.RAST.CDS.2735_mRNA, bin42.fa_assembly.RAST.CDS.2735, bin42.fa_assembly.RAST.CDS.2594, bin42.fa_assembly.RAST.CDS.2594_mRNA, bin42.fa_assembly.RAST.CDS.108, bin42.fa_assembly.RAST.CDS.108_mRNA